De Novo Triacylglycerol Biosynthesis TG(a-21:0/15:0/i-22:0) (SMP0106744, PW107785)

Organism: Rattus norvegicus
Category: Metabolic

Description:
A triglyceride (TG, triacylglycerol, TAG, or triacylglyceride) is an ester derived from glycerol and three fatty acids. Triglycerides are the main constituents of body fat in humans and other animals, as well as vegetable fat. They are also present in the blood to enable the bidirectional transference of adipose fat and blood glucose from the liver, and are a major component of human skin oils (Wikipedia). De novo biosynthesis of triglycerides is also known as the phosphatidic acid pathway, and it is mainly associated with the liver and adipose tissue. All membrane-localized enzymes are coloured dark green in the image. First, dihydroxyacetone phosphate (or glycerone phosphate) from glycolysis is used by the cytosolic enzyme glycerol-3-phosphate dehydrogenase [NAD(+)] to synthesize sn-glycerol 3-phosphate. Second, the mitochondrial outer membrane enzyme glycerol-3-phosphate acyltransferase esterifies an acyl-group to the sn-1 position of sn-glycerol 3-phosphate to form 1-acyl-sn-glycerol 3-phosphate (lysophosphatidic acid or LPA). The next three steps are localized to the endoplasmic reticulum membrane. The enzyme 1-acyl-sn-glycerol-3-phosphate acyltransferase converts LPA into phosphatidic acid (1,2-diacyl-sn-glycerol 3-phosphate) by esterifying an acyl-group to the sn-2 position of the glycerol backbone. Next, magnesium-dependent phosphatidate phosphatase catalyzes the conversion of phosphatidic acid into diacylglycerol. Last, the enzyme diacylglycerol O-acyltransferase synthesizes triacylglycerol from diacylglycerol and a fatty acyl-CoA.

Proteins:
Glycerol-3-phosphate dehydrogenase [NAD(+)] (Gpd1l, D3ZAP9); Glycerol-3-phosphate acyltransferase 2, mitochondrial (Gpat2, D3ZI76); 1-acylglycerol-3-phosphate O-acyltransferase 1; Lipin 2; Diacylglycerol O-acyltransferase 1 (Dgat1, Q9ERM3)

Metabolites:
Anteisoheneicosanoyl-CoA; Coenzyme A; DG(a-21:0/15:0/0:0); Dihydroxyacetone phosphate; Glycerol 3-phosphate; Hydrogen Ion; Isodocosanoyl-CoA; LPA(a-21:0/0:0); NAD; NADH; PA(a-21:0/15:0); Pentadecanoyl-CoA; Phosphate; TG(a-21:0/15:0/i-22:0); Water

Reactions:
1. NADH + Dihydroxyacetone phosphate + Hydrogen Ion => NAD + Glycerol 3-phosphate; catalyst: Glycerol-3-phosphate dehydrogenase [NAD(+)], cytoplasmic (Gpd1l)
2. Anteisoheneicosanoyl-CoA + Glycerol 3-phosphate => Coenzyme A + LPA(a-21:0/0:0); catalyst: Glycerol-3-phosphate acyltransferase 2, mitochondrial (Gpat2)
3. Transport: LPA(a-21:0/0:0) [Mitochondrial Outer Membrane] => LPA(a-21:0/0:0) [Endoplasmic Reticulum Membrane]
4. Pentadecanoyl-CoA + LPA(a-21:0/0:0) => Coenzyme A + PA(a-21:0/15:0); catalyst: 1-acylglycerol-3-phosphate O-acyltransferase 1
5. Water + PA(a-21:0/15:0) => DG(a-21:0/15:0/0:0) + Phosphate; catalyst: Lipin 2
6. DG(a-21:0/15:0/0:0) + Isodocosanoyl-CoA => Coenzyme A + TG(a-21:0/15:0/i-22:0); catalyst: Diacylglycerol O-acyltransferase (Dgat1)

Linked pathways:
Glycolysis via Dihydroxyacetone phosphate